SRR9220153.asm1 (Gibbons-Lab/2021_microbiome_course_data): Selenoamino acid metabolism
Organism: an organism or community that the file does not name
4 reactions and 6 genes.
The model file names no subsystems; reactions are grouped by the subsystem or pathway that their identifiers have in BiGG, VMH, KEGG or MetaCyc, so a group may be only a fragment of its pathway.

1. Selenate adenylyltransferase (SELADT), EC 2.7.7.4
   ATP + H+ + Selenate => Adenylylselenate + Diphosphate  (cytosol)
   Genes: k141_56_97 or (k141_56_98 and k141_56_99)

2. Adenylyl-selenate kinase (ADSELK), EC 2.7.1.25
   Adenylylselenate + ATP => 3'-Phosphoadenylylselenate + ADP + H+  (cytosol)
   Genes: k141_56_97 or (k141_56_98 and k141_56_99)

3. O3-Acetyl-L-serine acetate-lyase (adding hydrogen sulfide), cytosol (ACSERL), EC 2.5.1.47
   O-Acetyl-L-serine + Selenide => Acetate + Selenocysteine  (cytosol)
   Genes: k141_289_12 or k141_289_18

4. Selenocysteine lyase (nadph) (SELCYSLY3)
   NADPH + Selenocysteine => L-Alanine + NADP+ + Selenide  (cytosol)
   Genes: k141_253_16